AGORA2 Escherichia coli 97 0259: Plant polysaccharide degradation
Organism: Escherichia coli 97 0259
6 reactions and 5 genes.

reaction | equation | compartment | EC | gene rule | PMID
UDP-apiose:apigenin 7-O-beta-D-glucoside 2-O-beta-D-apiofuranosyltransferase | Apigenin 7-O-beta-D-glucoside + UDP-apiose <=> Apigenin 7-O-[beta-D-apiosyl-(1->2)-beta-D-glucoside] + H+ + UDP | cytosol | - | EC990741_RS12755 | -
ATP:L-arabinose 1-phosphotransferase | L-arabinose + ATP <=> ADP + beta-L-Arabinose 1-phosphate | cytosol | - | WP_000144115.1 or EC990741_RS04740 | -
a-galactosidase (melibiose) | H2O + Melibiose => D-Galactose + D-glucose | cytosol | 3.2.1.22 | EC990741_RS05880 | -
a-galactosidase (stachyose) | H2O + Stachyose <=> D-Galactose + Raffinose | cytosol | 3.2.1.22 | EC990741_RS05880 | -
Raffinose galactohydrolase | H2O + Raffinose => D-Galactose + Sucrose | cytosol | 3.2.1.22 | EC990741_RS05880 | -
Vicianin hydrolase | Benzaldehyde cyanohydrin + Vicianose <=> H2O + (R)-Vicianin | cytosol | - | EC990741_RS03655 | -